Transport in an organism or community that the file does not name (part 2 of 2)
Subsystem of SRR9220737.asm1 (Gibbons-Lab/2021_microbiome_course_data), a genome-scale metabolic model of an organism or community that the file does not name. It holds 169 reactions and 128 genes.
The model file names no subsystems; reactions are grouped by the subsystem or pathway that their identifiers have in BiGG, VMH, KEGG or MetaCyc, so a group may be only a fragment of its pathway.

86. D-Malate transport (transport mechanism unknown - evidence from biolog data) (MAL_D_Et)
   D-Malate [extracellular space] <-> D-Malate [cytosol]

87. Mannobiose transport via ABC transporter (MANBabc)
   ATP [cytosol] + H2O [cytosol] + Mannobiose (beta-1,4) [extracellular space] -> ADP [cytosol] + H+ [cytosol] + Mannobiose (beta-1,4) [cytosol] + Phosphate [cytosol]
   Genes: k141_30_85
   MetaNetX MNXR101393

88. Mannotriose transport via ABC transporter (MANTRabc)
   ATP [cytosol] + H2O [cytosol] + Mannotriose (beta-1,4) [extracellular space] -> ADP [cytosol] + H+ [cytosol] + Mannotriose (beta-1,4) [cytosol] + Phosphate [cytosol]
   Genes: k141_30_85
   MetaNetX MNXR101398

89. Mannotetraose transport via ABC transporter (MANTTRabc)
   ATP [cytosol] + H2O [cytosol] + Mannotetraose [extracellular space] -> ADP [cytosol] + H+ [cytosol] + Mannotetraose [cytosol] + Phosphate [cytosol]
   Genes: k141_30_85
   MetaNetX MNXR101399

90. D-mannose transport via PEP:Pyr PTS (MANpts)
   D-Mannose [extracellular space] + Phosphoenolpyruvate [cytosol] -> D-Mannose 6-phosphate [cytosol] + Pyruvate [cytosol]
   Genes: k141_22_227 or (k141_22_227 and k141_22_426)
   MetaNetX MNXR101401

91. Melibiose transport via ABC system (import) (MELIBabc)
   ATP [cytosol] + H2O [cytosol] + Melibiose [extracellular space] -> ADP [cytosol] + H+ [cytosol] + Melibiose [cytosol] + Phosphate [cytosol]
   Genes: k141_13_16 and k141_13_17
   MetaNetX MNXR138586

92. D-methionine transport via ABC system (METDabc)
   ATP [cytosol] + H2O [cytosol] + D-Methionine [extracellular space] -> ADP [cytosol] + H+ [cytosol] + D-Methionine [cytosol] + Phosphate [cytosol]
   Genes: (k141_25_61 and k141_33_36) or (k141_33_36 and k141_33_37) or (k141_25_59 and k141_25_60 and k141_25_61) or (k141_33_35 and k141_33_36 and k141_33_37) or (k141_33_125 and k141_33_234 and k141_33_235 and k141_4_7)
   Rhea 29767, 29768; MetaNetX MNXR101472

93. L-Methionine S-oxide transport via ABC system (METSOX1abc)
   ATP [cytosol] + H2O [cytosol] + L-Methionine Sulfoxide [extracellular space] -> ADP [cytosol] + H+ [cytosol] + L-Methionine Sulfoxide [cytosol] + Phosphate [cytosol]
   Genes: k141_33_37 or (k141_25_61 and k141_33_37)

94. L-Methionine R-oxide transport via ABC system (METSOX2abc)
   ATP [cytosol] + H2O [cytosol] + L-methionine-R-sulfoxide [extracellular space] -> ADP [cytosol] + H+ [cytosol] + L-methionine-R-sulfoxide [cytosol] + Phosphate [cytosol]
   Genes: k141_33_37 or (k141_25_61 and k141_33_37)

95. L methionine R oxide transport via ABC system (METSRabc)
   ATP [cytosol] + H2O [cytosol] + L methionine R oxide [extracellular space] -> ADP [cytosol] + H+ [cytosol] + L methionine R oxide [cytosol] + Phosphate [cytosol]
   Genes: (k141_33_36 and k141_33_37) or (k141_33_125 and k141_33_234 and k141_33_235 and k141_4_7)
   MetaNetX MNXR101487

96. L methionine S oxide transport via ABC system (METSabc)
   ATP [cytosol] + H2O [cytosol] + L Methionine S oxide [extracellular space] -> ADP [cytosol] + H+ [cytosol] + L Methionine S oxide [cytosol] + Phosphate [cytosol]
   Genes: (k141_33_36 and k141_33_37) or (k141_33_125 and k141_33_234 and k141_33_235 and k141_4_7)
   MetaNetX MNXR101482

97. L-methionine transport via ABC system (METabc)
   ATP [cytosol] + H2O [cytosol] + L-Methionine [extracellular space] -> ADP [cytosol] + H+ [cytosol] + L-Methionine [cytosol] + Phosphate [cytosol]
   Genes: k141_25_59 or k141_33_123 or k141_33_124 or k141_33_235 or k141_33_354 or k141_33_37 or k141_4_6 or (k141_25_59 and k141_25_60) or (k141_25_59 and k141_25_61) or (k141_25_59 and k141_33_35) or (k141_25_60 and k141_33_37) or (k141_25_61 and k141_33_36) or (k141_25_61 and k141_33_37) or (k141_33_35 and k141_33_37) or (k141_33_36 and k141_33_37) or (k141_25_59 and k141_25_60 and k141_25_61) or (k141_25_60 and k141_25_61 and k141_33_37) or (k141_33_125 and k141_33_234 and k141_33_235 and k141_4_7)
   Rhea 29779, 29780; MetaNetX MNXR101489

98. D-Mannitol 1-phosphate transport (transport mechanism unknown - evidence from biolog data) (MNL1P_Et)
   D-Mannitol 1-phosphate [extracellular space] <-> D-Mannitol 1-phosphate [cytosol]

99. Mannitol transport via PEP:Pyr PTS (MNLpts)
   D-Mannitol [extracellular space] + Phosphoenolpyruvate [cytosol] -> D-Mannitol 1-phosphate [cytosol] + Pyruvate [cytosol]
   Genes: k141_22_227
   MetaNetX MNXR101677

100. Methanesulfonate transport via ABC system (MSO3abc)
   ATP [cytosol] + H2O [cytosol] + Methanesulfonate [extracellular space] -> ADP [cytosol] + H+ [cytosol] + Methanesulfonate [cytosol] + Phosphate [cytosol]
   Genes: k141_4_56
   MetaNetX MNXR101741

101. Sodium proton antiporter (H:NA is 2) (NAt3_2)
   2 H+ [extracellular space] + Sodium [cytosol] -> 2 H+ [cytosol] + Sodium [extracellular space]
   Genes: k141_22_120 or (k141_22_120 and k141_33_162)
   Rhea 29251, 29252; MetaNetX MNXR101915

102. Nickel transport via ABC system (NIabc), EC 3.6.3.24
   ATP [cytosol] + H2O [cytosol] + Nickel [extracellular space] -> ADP [cytosol] + H+ [cytosol] + Nickel [cytosol] + Phosphate [cytosol]
   Genes: k141_30_57 or k141_33_36 or (k141_30_86 and k141_30_87 and k141_33_11) or (k141_33_11 and k141_33_12 and k141_33_14)
   Rhea 15557, 15558; MetaNetX MNXR101959

103. L phenylalanine reversible transport via proton symport (PHEt2r)
   H+ [extracellular space] + L-Phenylalanine [extracellular space] -> H+ [cytosol] + L-Phenylalanine [cytosol]
   Genes: k141_22_79 or (k141_22_118 and k141_22_355)
   Rhea 28923, 28924; MetaNetX MNXR102635

104. Phosphate transport via ABC system (PIabc), EC 3.6.3.27
   ATP [cytosol] + H2O [cytosol] + Phosphate [extracellular space] -> ADP [cytosol] + H+ [cytosol] + 2 Phosphate [cytosol]
   Genes: k141_22_337 or k141_22_338 or k141_22_339 or (k141_22_337 and k141_22_339) or (k141_22_338 and k141_22_339) or (k141_22_336 and k141_22_338 and k141_22_339) or (k141_22_337 and k141_22_338 and k141_22_339) or (k141_22_336 and k141_22_337 and k141_22_338 and k141_22_339)
   Rhea 24440, 24441; MetaNetX MNXR102870

105. Propanoyl phosphate transport (transport mechanism unknown - evidence from biolog data) (PPAP_Et)
   Propanoyl phosphate [extracellular space] <-> Propanoyl phosphate [cytosol]

106. Diphosphate transport in via ABC system (PPIabc)
   ATP [cytosol] + H2O [cytosol] + Diphosphate [extracellular space] -> ADP [cytosol] + H+ [cytosol] + Phosphate [cytosol] + Diphosphate [cytosol]
   Genes: k141_22_339
   MetaNetX MNXR103111

107. Tripeptide Opp3 transport (PROHISGLUtr)
   ATP [cytosol] + H2O [cytosol] + Proline-histidine-glutamine tripeptide [extracellular space] -> ADP [cytosol] + H+ [cytosol] + Phosphate [cytosol] + Proline-histidine-glutamine tripeptide [cytosol]
   Genes: k141_30_86 and k141_30_88 and k141_33_15

108. L-proline transport via ABC system (PROabc)
   ATP [cytosol] + H2O [cytosol] + L-Proline [extracellular space] -> ADP [cytosol] + H+ [cytosol] + Phosphate [cytosol] + L-Proline [cytosol]
   Genes: k141_12_77 or k141_25_26 or k141_33_123 or k141_33_124 or k141_33_235 or k141_33_354 or k141_4_6
   Rhea 29815, 29816; MetaNetX MNXR103210

109. Putrescine transport via ABC system (PTRCabc), EC 3.6.3.31
   ATP [cytosol] + H2O [cytosol] + Putrescine [extracellular space] -> ADP [cytosol] + H+ [cytosol] + Phosphate [cytosol] + Putrescine [cytosol]
   Genes: k141_22_20 or k141_22_250 or (k141_19_14 and k141_22_20) or (k141_22_20 and k141_22_22) or (k141_22_113 and k141_22_20 and k141_22_22) or (k141_22_178 and k141_22_20 and k141_22_22)
   Rhea 29995, 29996; MetaNetX MNXR103338

110. Agmatine/putrescine antiporter (periplasm) (AGMPTRCtpp)
   Agmatine [periplasm] + Putrescine [cytosol] <-> Agmatine [cytosol] + Putrescine [periplasm]
   Genes: k141_22_118
   MetaNetX MNXR95553

111. Riboflavin transport in via proton symport (RIBFLVt2)
   H+ [extracellular space] + Riboflavin C17H20N4O6 [extracellular space] -> H+ [cytosol] + Riboflavin C17H20N4O6 [cytosol]
   Genes: k141_25_32
   MetaNetX MNXR104030

112. L-Rhamnose transport (transport mechanism unknown - evidence from biolog data) (RMN_Et)
   L-Rhamnose [extracellular space] <-> L-Rhamnose [cytosol]

113. L-rhamnose transport (ATP-dependent) (RMNabc)
   ATP [cytosol] + H2O [cytosol] + L-Rhamnose [extracellular space] -> ADP [cytosol] + H+ [cytosol] + Phosphate [cytosol] + L-Rhamnose [cytosol]
   Genes: k141_12_57 and k141_30_59 and k141_30_87 and k141_30_88
   MetaNetX MNXR104040

114. Salicin transport via PEP:Pyr PTS (SALCpts)
   Phosphoenolpyruvate [cytosol] + Salicin [extracellular space] -> Pyruvate [cytosol] + Salicin 6-phosphate [cytosol]
   Genes: k141_22_227 or (k141_22_227 and k141_22_426)
   MetaNetX MNXR104266

115. Tripeptide transport (SERGLUGLNtr)
   ATP [cytosol] + H2O [cytosol] + Serine-glutamine-glycine tripeptide [extracellular space] -> ADP [cytosol] + H+ [cytosol] + Phosphate [cytosol] + Serine-glutamine-glycine tripeptide [cytosol]
   Genes: k141_30_86 and k141_30_88 and k141_33_15

116. L-serine transport via ABC system (periplasm) (SERabcpp)
   ATP [cytosol] + H2O [cytosol] + L-Serine [periplasm] -> ADP [cytosol] + H+ [cytosol] + Phosphate [cytosol] + L-Serine [cytosol]
   Genes: k141_22_91 and k141_22_92 and k141_22_93 and k141_22_94 and k141_22_95
   MetaNetX MNXR104351

117. L serine reversible transport via proton symport (SERt2r)
   H+ [extracellular space] + L-Serine [extracellular space] -> H+ [cytosol] + L-Serine [cytosol]
   Genes: k141_22_118 or k141_22_126
   Rhea 28887, 28888; MetaNetX MNXR104352

118. SKMt2
   H+ [extracellular space] + Shikimate [extracellular space] -> H+ [cytosol] + Shikimate [cytosol]
   Genes: k141_22_104
   Rhea 28971, 28972; MetaNetX MNXR104393

119. Siderophore Mediated Iron Acquisition: Staphyloferrin A transport via ABC (SMIA1abc)
   ATP [cytosol] + H2O [cytosol] + Iron bound extracellular staphyloferrin B [extracellular space] -> ADP [cytosol] + Fe2+ [cytosol] + H+ [cytosol] + Phosphate [cytosol] + Staphyloferrin B [cytosol]
   Genes: k141_33_221

120. STFRNBt
   Staphyloferrin B [cytosol] -> Staphyloferrin B [extracellular space]

121. Siderophore Mediated Iron Acquisition: Staphyloferrin B transport via ABC (SMIA2abc)
   ATP [cytosol] + H2O [cytosol] + Iron bound extracellular staphyloferrin A [extracellular space] -> ADP [cytosol] + Fe2+ [cytosol] + H+ [cytosol] + Phosphate [cytosol] + Staphyloferrin A [cytosol]
   Genes: k141_33_221

122. Siderophore Mediated Iron Acquisition: Staphyloferrin A export (SMIA1Eabc)
   ATP [cytosol] + H2O [cytosol] + Staphyloferrin A [cytosol] -> ADP [cytosol] + H+ [cytosol] + Phosphate [cytosol] + Staphyloferrin A [extracellular space]
   Genes: k141_33_221

123. Spermidine transport via ABC system (SPMDabc), EC 3.6.3.31
   ATP [cytosol] + H2O [cytosol] + Spermidine [extracellular space] -> ADP [cytosol] + H+ [cytosol] + Phosphate [cytosol] + Spermidine [cytosol]
   Genes: k141_22_178 or k141_22_20 or (k141_19_14 and k141_22_20) or (k141_22_20 and k141_22_22) or (k141_22_113 and k141_22_20 and k141_22_22)
   Rhea 29999, 30000; MetaNetX MNXR104494

124. Sucrose ABC transporter (periplasm) (SUCRabcpp_syn)
   ATP [cytosol] + H2O [cytosol] + Sucrose [periplasm] -> ADP [cytosol] + H+ [cytosol] + Phosphate [cytosol] + Sucrose [cytosol]
   Genes: k141_19_37 and k141_22_178 and k141_6_22
   MetaNetX MNXR104639

125. Sucrose transport via PEP:Pyr PTS (SUCpts)
   Phosphoenolpyruvate [cytosol] + Sucrose [extracellular space] -> Pyruvate [cytosol] + Sucrose 6-phosphate [cytosol]
   Genes: k141_22_227 or k141_22_426 or (k141_22_227 and k141_22_426)
   MetaNetX MNXR104643

126. Sulfate transport via ABC system (SULabc), EC 3.6.3.25
   ATP [cytosol] + H2O [cytosol] + Sulfate [extracellular space] -> ADP [cytosol] + H+ [cytosol] + Phosphate [cytosol] + Sulfate [cytosol]
   Genes: k141_22_250 or k141_33_147
   Rhea 10192, 10193; MetaNetX MNXR104655

127. Sulfur diffusion (St)
   Sulfur [extracellular space] <-> Sulfur [cytosol]
   Genes: none (spontaneous)
   MetaNetX MNXR138845

128. Tartrate/succinate antiporter (TARTRt7)
   Succinate [cytosol] + L-tartrate [extracellular space] <-> Succinate [extracellular space] + L-tartrate [cytosol]
   Rhea 29259, 29260; MetaNetX MNXR104723

129. Taurine transport via ABC system (TAURabc), EC 3.6.3.36
   ATP [cytosol] + H2O [cytosol] + Taurine [extracellular space] -> ADP [cytosol] + H+ [cytosol] + Phosphate [cytosol] + Taurine [cytosol]
   Genes: k141_25_19 or k141_33_401 or k141_4_56
   Rhea 14613, 14614; MetaNetX MNXR104732

130. Thiamine transport via ABC system (THMabc)
   ATP [cytosol] + H2O [cytosol] + Thiamin [extracellular space] -> ADP [cytosol] + H+ [cytosol] + Phosphate [cytosol] + Thiamin [cytosol]
   Genes: k141_25_19
   MetaNetX MNXR138862

131. L threonine reversible transport via proton symport (THRt2r)
   H+ [extracellular space] + L-Threonine [extracellular space] -> H+ [cytosol] + L-Threonine [cytosol]
   Genes: k141_22_126
   Rhea 28883, 28884; MetaNetX MNXR104850

132. Trehalose  transport via ABC system (TREabc)
   ATP [cytosol] + H2O [cytosol] + Trehalose [extracellular space] -> ADP [cytosol] + H+ [cytosol] + Phosphate [cytosol] + Trehalose [cytosol]
   Genes: k141_13_17 or (k141_22_177 and k141_6_22)
   MetaNetX MNXR104930

133. Trehalose transport via PEP:Pyr PTS (TREpts), EC 2.7.1.69
   Phosphoenolpyruvate [cytosol] + Trehalose [extracellular space] -> Pyruvate [cytosol] + Alpha,alpha'-Trehalose 6-phosphate [cytosol]
   Genes: k141_22_227 or (k141_22_227 and k141_22_426)
   MetaNetX MNXR104931

134. L tryptophan reversible transport via proton symport (TRPt2r)
   H+ [extracellular space] + L-Tryptophan [extracellular space] -> H+ [cytosol] + L-Tryptophan [cytosol]
   Genes: k141_22_118 or k141_22_79
   Rhea 28879, 28880; MetaNetX MNXR104950

135. Thiosulfate transport via ABC system (TSULabc), EC 3.6.3.25
   ATP [cytosol] + H2O [cytosol] + Thiosulfate [extracellular space] -> ADP [cytosol] + H+ [cytosol] + Phosphate [cytosol] + Thiosulfate [cytosol]
   Genes: k141_33_147
   Rhea 29871, 29872; MetaNetX MNXR104964

136. L tyrosine reversible transport via proton symport (TYRt2r)
   H+ [extracellular space] + L-Tyrosine [extracellular space] -> H+ [cytosol] + L-Tyrosine [cytosol]
   Genes: k141_22_118 or k141_22_79
   Rhea 28875, 28876; MetaNetX MNXR105003

137. Urate permease (URATEt_1)
   H+ [extracellular space] + Urate [extracellular space] -> H+ [cytosol] + Urate [cytosol]
   Genes: k141_33_259 or k141_33_325
   MetaNetX MNXR105146

138. Uracil transport in via proton symport (URAt2)
   H+ [extracellular space] + Uracil [extracellular space] -> H+ [cytosol] + Uracil [cytosol]
   Genes: k141_33_169 or k141_33_325
   Rhea 29239, 29240; MetaNetX MNXR105148

139. L-valine transport via ABC system (VALabc)
   ATP [cytosol] + H2O [cytosol] + L-Valine [extracellular space] -> ADP [cytosol] + H+ [cytosol] + Phosphate [cytosol] + L-Valine [cytosol]
   Genes: k141_33_123 or k141_33_124 or k141_33_235 or k141_33_354 or k141_4_6 or (k141_4_29 and k141_4_30 and k141_4_31 and k141_4_32)
   Rhea 29803, 29804; MetaNetX MNXR105187

140. L valine reversible transport via proton symport (VALt2r)
   H+ [extracellular space] + L-Valine [extracellular space] -> H+ [cytosol] + L-Valine [cytosol]
   Genes: k141_33_185 or k141_33_22 or (k141_33_185 and k141_33_186)
   MetaNetX MNXR105188

141. Xanthine transport in via proton symport (XANt2)
   H+ [extracellular space] + Xanthine [extracellular space] -> H+ [cytosol] + Xanthine [cytosol]
   Genes: k141_33_259
   Rhea 29663, 29664; MetaNetX MNXR105227

142. Xylotriose ABC transport (XYL3abc)
   ATP [cytosol] + H2O [cytosol] + Xylotriose [extracellular space] -> ADP [cytosol] + H+ [cytosol] + Phosphate [cytosol] + Xylotriose [cytosol]
   Genes: k141_33_264
   MetaNetX MNXR105250

143. Oligo-xylan ABC transport (XYLANabc)
   ATP [cytosol] + H2O [cytosol] + Xylan (4 backbone units, 1 glcur side chain) [extracellular space] -> ADP [cytosol] + H+ [cytosol] + Phosphate [cytosol] + Xylan (4 backbone units, 1 glcur side chain) [cytosol]
   Genes: k141_33_264 or (k141_30_59 and k141_30_87 and k141_30_88 and k141_33_11)
   MetaNetX MNXR105251

144. Xylobiose ABC transport (XYLBabc)
   ATP [cytosol] + H2O [cytosol] + Xylobiose [extracellular space] -> ADP [cytosol] + H+ [cytosol] + Phosphate [cytosol] + Xylobiose [cytosol]
   Genes: k141_33_264
   MetaNetX MNXR105252

145. D-xylose transport via ABC system (XYLabc)
   ATP [cytosol] + H2O [cytosol] + D-Xylose [extracellular space] -> ADP [cytosol] + H+ [cytosol] + Phosphate [cytosol] + D-Xylose [cytosol]
   Genes: k141_33_264 or (k141_22_91 and k141_25_19) or (k141_30_59 and k141_30_87 and k141_30_88 and k141_33_11)
   Rhea 29899, 29900; MetaNetX MNXR105268

146. D-xylose transport in via proton symport (XYLt2)
   H+ [extracellular space] + D-Xylose [extracellular space] -> H+ [cytosol] + D-Xylose [cytosol]
   Genes: k141_22_215
   Rhea 28959, 28960; MetaNetX MNXR105271

147. Facilitated diffusion (r0963)
   Folate [extracellular space] -> Folate [cytosol]
   Genes: k141_25_32
   MetaNetX MNXR105408

148. Acetoin transport via ABC system (ACTNabc)
   R Acetoin [extracellular space] + ATP [cytosol] + H2O [cytosol] -> R Acetoin [cytosol] + ADP [cytosol] + H+ [cytosol] + Phosphate [cytosol]
   Genes: k141_33_150 or (k141_33_44 and k141_33_46 and k141_33_503)
   MetaNetX MNXR95424

149. Acetoin efflux  via ABC system (ACTNabc1)
   R Acetoin [cytosol] + ATP [cytosol] + H2O [cytosol] -> R Acetoin [extracellular space] + ADP [cytosol] + H+ [cytosol] + Phosphate [cytosol]
   Genes: k141_33_44 and k141_33_46 and k141_33_503
   MetaNetX MNXR95425

150. Cadminum transport out via antiport (CD2t4)
   Cadmium [cytosol] + H+ [extracellular space] + Potassium [extracellular space] -> Cadmium [extracellular space] + H+ [cytosol] + Potassium [cytosol]
   Genes: k141_30_34
   MetaNetX MNXR96498

151. Potassium transport via uniport (facilitated diffusion) (Kt1)
   Potassium [extracellular space] <-> Potassium [cytosol]
   Genes: k141_33_509
   Rhea 29463, 29464; MetaNetX MNXR100950

152. Ammonium transport out via K+ antiport (NH4t4)
   Potassium [cytosol] + Ammonium [extracellular space] -> Potassium [extracellular space] + Ammonium [cytosol]
   Genes: k141_22_166
   MetaNetX MNXR101952

153. Potassium ABC transporter (Kabc), EC 3.6.3.10, 3.6.3.12
   ATP [cytosol] + H2O [cytosol] + Potassium [extracellular space] -> ADP [cytosol] + H+ [cytosol] + Potassium [cytosol] + Phosphate [cytosol]
   Genes: k141_22_156 or k141_22_157 or (k141_22_156 and k141_22_157) or (k141_22_156 and k141_22_157 and k141_22_158)
   Rhea 16777, 16778; MetaNetX MNXR100657

154. Zinc transport out via antiport (ZN2t4)
   H+ [extracellular space] + Potassium [extracellular space] + Zinc [cytosol] -> H+ [cytosol] + Potassium [cytosol] + Zinc [extracellular space]
   Genes: k141_30_34
   MetaNetX MNXR105279

155. Zinc transport via ABC system (ZNabc), EC 3.6.3.5
   ATP [cytosol] + H2O [cytosol] + Zinc [extracellular space] -> ADP [cytosol] + H+ [cytosol] + Phosphate [cytosol] + Zinc [cytosol]
   Genes: k141_22_77 or k141_33_221 or k141_33_330 or k141_4_56 or (k141_33_220 and k141_33_221) or (k141_33_11 and k141_33_12 and k141_33_14)
   Rhea 29795, 29796; MetaNetX MNXR105281

156. Cobalt (Co+2) transport via diffusion (extracellular to cytoplasm) (COBALTt5)
   Co2+ [cytosol] <-> Co2+ [extracellular space]
   Genes: k141_33_374
   Rhea 28578, 28579; MetaNetX MNXR96821

157. Cobalt transport via ABC system (COabc)
   ATP [cytosol] + Co2+ [extracellular space] + H2O [cytosol] -> ADP [cytosol] + Co2+ [cytosol] + H+ [cytosol] + Phosphate [cytosol]
   Genes: k141_25_32 or k141_33_147 or (k141_25_32 and k141_33_147) or (k141_33_11 and k141_33_12 and k141_33_14)
   Rhea 32779, 32780; MetaNetX MNXR96862

158. Copper transport via ABC system (Cuabc), EC 3.6.3.4
   ATP [cytosol] + Copper [extracellular space] + H2O [cytosol] -> ADP [cytosol] + Copper [cytosol] + H+ [cytosol] + Phosphate [cytosol]
   Genes: k141_14_7
   Rhea 10376, 10377; MetaNetX MNXR96952

159. Copper export via ATPase (Cut1), EC 3.6.3.4
   ATP [cytosol] + Copper [cytosol] + H2O [cytosol] -> ADP [cytosol] + Copper [extracellular space] + H+ [cytosol] + Phosphate [cytosol]
   Genes: k141_14_7
   Rhea 10376, 10377; MetaNetX MNXR96950

160. Magnesium transport via ABC system (MG2abc), EC 3.6.3.2
   ATP [cytosol] + H2O [cytosol] + Magnesium [extracellular space] -> ADP [cytosol] + H+ [cytosol] + Magnesium [cytosol] + Phosphate [cytosol]
   Genes: k141_30_94 or k141_33_374
   Rhea 10260, 10261; MetaNetX MNXR101505

161. Magnesium transport in/out via permease (no H+) (MGt5)
   Magnesium [cytosol] <-> Magnesium [extracellular space]
   Genes: k141_33_374
   Rhea 29827, 29828; MetaNetX MNXR101507

162. Manganese transport via ABC system (MNabc), EC 3.6.3.35
   ATP [cytosol] + H2O [cytosol] + Manganese [extracellular space] -> ADP [cytosol] + H+ [cytosol] + Manganese [cytosol] + Phosphate [cytosol]
   Genes: k141_33_220 or k141_33_409 or k141_4_56 or (k141_33_221 and k141_33_222)
   Rhea 17365, 17366; MetaNetX MNXR101680

163. T0034b (MNabc_rev), EC 3.6.3.35
   ATP [cytosol] + H2O [cytosol] + Manganese [cytosol] -> ADP [cytosol] + H+ [cytosol] + Manganese [extracellular space] + Phosphate [cytosol]
   Genes: k141_33_220

164. Manganese transport in via proton symport (MNt2)
   H+ [extracellular space] + Manganese [extracellular space] -> H+ [cytosol] + Manganese [cytosol]
   Genes: k141_19_4
   Rhea 29007, 29008; MetaNetX MNXR101681

165. Mn2t
   2 H+ [extracellular space] + Manganese [cytosol] -> 2 H+ [cytosol] + Manganese [extracellular space]
   Genes: k141_19_4

166. Molybdate transport via ABC system (MOBDabc), EC 3.6.3.29
   ATP [cytosol] + H2O [cytosol] + Molybdate [extracellular space] -> ADP [cytosol] + H+ [cytosol] + Molybdate [cytosol] + Phosphate [cytosol]
   Genes: k141_19_38 or k141_2_3 or (k141_25_19 and k141_4_43)
   Rhea 22020, 22021; MetaNetX MNXR101689

167. T06232b (MOBDabc_rev), EC 3.6.3.29
   ATP [cytosol] + H2O [cytosol] + Molybdate [cytosol] -> ADP [cytosol] + H+ [cytosol] + Molybdate [extracellular space] + Phosphate [cytosol]
   Genes: k141_25_19 and k141_4_43

168. D-ribose transport via ABC system (RIBabc), EC 3.6.3.17
   ATP [cytosol] + H2O [cytosol] + D-Ribose [extracellular space] -> ADP [cytosol] + H+ [cytosol] + Phosphate [cytosol] + D-Ribose [cytosol]
   Genes: k141_25_32 or (k141_19_25 and k141_33_503) or (k141_19_37 and k141_22_216) or (k141_22_177 and k141_6_22) or (k141_10_3 and k141_22_216 and k141_33_543 and k141_6_22)
   Rhea 29903, 29904; MetaNetX MNXR104034

169. D ribose transport out via ABC system (RIBabc1)
   ATP [cytosol] + H2O [cytosol] + D-Ribose [cytosol] -> ADP [cytosol] + H+ [cytosol] + Phosphate [cytosol] + D-Ribose [extracellular space]
   Genes: k141_25_32
   Rhea 29903, 29904; MetaNetX MNXR104035